One subsystem of Path2Models BMID000000142104, a genome-scale metabolic model of Nonlabens dokdonensis (strain DSM 17205 / KCTC 12402 / DSW-6): 2 reactions and 1 gene.
The model assigns no subsystems; reactions are grouped by the KEGG pathway of their KEGG reaction, so a group may be only a fragment of its pathway. Arrows are two-way because the pipeline did not curate directions.

1. R07809_c, EC 3.2.1.52
   H2O + MNXM9280 <=> N-acetyl-D-galactosamine + MNXM9325  (intracellular)
   Genes: DDD_3609
   KEGG R07809

2. R07810_c, EC 3.2.1.52
   H2O + MNXM7904 <=> N-acetyl-D-galactosamine + MNXM9325  (intracellular)
   Genes: DDD_3609
   KEGG R07810

Subsystem: Glycosaminoglycan degradation